Propanoate metabolism in Yarrowia lipolytica
Subsystem of Genome-scale model of Yarrowia lipolytica W29 (yhong075-sketch/iyali26_gem), a genome-scale metabolic model of Yarrowia lipolytica. It holds 11 reactions and 10 genes.

- H2O + oxaloacetate + propionyl-CoA + H+_p+1 → CoA + 2-methylcitrate in the mitochondria. 2-methylcitrate synthase (EC 2.3.3.5, 2.3.3.16), encoded by COBRAProtein34 or COBRAProtein35.
- 2-methylcitrate + 3 H+_p+1 ⇌ (2S,3R)-3-hydroxybutane-1,2,3-tricarboxylic acid in the mitochondria. aconitase (EC 4.2.1.79), encoded by COBRAProtein97.
- (2S,3R)-3-hydroxybutane-1,2,3-tricarboxylic acid → pyruvate + succinate in the mitochondria. methylisocitrate lyase (EC 4.1.3.30, 4.1.3.1), encoded by COBRAProtein452 or COBRAProtein453.
- CoA + ATP + Propanoate ⇌ AMP + diphosphate + propionyl-CoA in the cytoplasm. Propanoate:CoA ligase (AMP-forming) (EC 6.2.1.1), encoded by YALI1_F08845g.
- CoA + NAD + (S)-Methylmalonate semialdehyde ⇌ CO2 + NADH + Propanoyl-CoA in the cytoplasm. (S)-Methylmalonate semialdehyde:NAD+ oxidoreductase (CoA-propanoylating) (EC 1.2.1.27), encoded by YALI1_C02550g.
- FAD + Propanoyl-CoA ⇌ FADH2 + Propenoyl-coA in the cytoplasm. propanoyl-CoA:electron-transfer flavoprotein 2,3-oxidoreductase (EC 1.3.8.1, 1.3.99.3), no gene assigned.
- 3-hydroxypropionyl-coA ⇌ H2O + Propenoyl-coA in the cytoplasm. 3-Hydroxypropionyl-CoA hydro-lyase (EC 4.2.1.17), encoded by YALI1_B14044g.
- 2-oxoglutarate + beta-alanine ⇌ L-glutamate + 3-Oxopropanoate + H+_p+1 in the cytoplasm. beta-alanine:2-oxoglutarate aminotransferase (EC 2.6.1.19), encoded by YALI1_E21915g.
- CoA + NAD + 3-Oxopropanoate + H+_p+1 → acetyl-CoA + CO2 + NADH in the cytoplasm. 3-Oxopropanoate:NAD+ oxidoreductase (decarboxylating, CoA-acetylating) (EC 1.2.1.27), encoded by YALI1_C02550g.
- NADP(+)_C21H28N7O17P3 + CoA + 3-Oxopropanoate → NADPH + malonyl-CoA in the cytoplasm. 3-Oxopropanoate:NADP+ oxidoreductase (CoA-malonylating) (EC 1.2.1.27), encoded by YALI1_C02550g. Closed in the default model.
- H2O + 3-hydroxypropionyl-coA ⇌ CoA + 3-hydroxypropanoate in the cytoplasm. No name (EC 3.1.2.4), encoded by YALI1_D07981g.

Genes: COBRAProtein34, COBRAProtein35, COBRAProtein97, COBRAProtein452, COBRAProtein453, YALI1_F08845g, YALI1_C02550g, YALI1_E21915g, YALI1_D07981g, YALI1_B14044g